One subsystem of AGORA2 Bacteroides ureolyticus DSM 20703, a genome-scale metabolic model of Bacteroides ureolyticus DSM 20703, version 2.01: 12 reactions and 15 genes.

1. 4-amino-5-hydroxymethyl-2-methylpyrimidine synthetase
   5-amino-1-(5-phospho-D-ribosyl)imidazole + H2O → 4-Amino-5-hydroxymethyl-2-methylpyrimidine + glycolaldehyde + 0.5 O2 + phosphate  (cytosol)
   Genes: g.29563.CDS.702
   MetaNetX MNXR80464

2. hydroxymethylpyrimidine kinase (ATP), EC 2.7.1.49
   4-Amino-5-hydroxymethyl-2-methylpyrimidine + ATP → 4-Amino-2-methyl-5-phosphomethylpyrimidine + ADP + H+  (cytosol)
   Genes: 1121102.3.peg.1018 or 1121102.3.peg.1765
   MetaNetX MNXR2985

3. phosphomethylpyrimidine kinase, EC 2.7.4.7
   4-Amino-2-methyl-5-phosphomethylpyrimidine + ATP → 2-Methyl-4-amino-5-hydroxymethylpyrimidine diphosphate + ADP  (cytosol)
   Genes: 1121102.3.1018_18.peg or 1121102.3.1765_18.peg
   MetaNetX MNXR69768

4. thiamine-phosphate diphosphorylase, EC 2.5.1.3
   2-Methyl-4-amino-5-hydroxymethylpyrimidine diphosphate + 4-Methyl-5-(2-phosphoethyl)-thiazole + H+ → Diphosphate + Thiamin monophosphate  (cytosol)
   Genes: 1121102.3.peg.1300 or 1121102.3.peg.736
   MetaNetX MNXR55960

5. thiamine-phosphate kinase, EC 2.7.4.16
   ATP + Thiamin monophosphate → ADP + Thiamine diphosphate  (cytosol)
   Genes: g.29563.CDS.465

6. Thiamine-phosphate diphosphorylase
   2-Methyl-4-amino-5-hydroxymethylpyrimidine diphosphate + 4-Methyl-5-[2-(phosphonooxy)ethyl]-1,3-thiazole-2-carboxylate + 2 H+ ⇌ CO2 + Diphosphate + Thiamin monophosphate  (cytosol)
   Genes: 1121102.3.1300_5.peg or 1121102.3.736_5.peg

7. 4-amino-2-methyl-5-phosphomethylpyrimidine synthetase
   5-amino-1-(5-phospho-D-ribosyl)imidazole + H2O + NAD+ → 4-Amino-2-methyl-5-phosphomethylpyrimidine + 2 Formate + 3 H+ + NADH  (cytosol)
   Genes: 1121102.3.peg.755
   MetaNetX MNXR68362

8. 4-amino-2-methyl-5-phosphomethylpyrimidine synthetase
   5-amino-1-(5-phospho-D-ribosyl)imidazole + S-Adenosyl-L-methionine → 4-Amino-2-methyl-5-phosphomethylpyrimidine + carbon monoxide + 5-Deoxyadenosine + Formate + 2 H+ + L-methionine  (cytosol)
   Genes: 1121102.3.755_16.peg

9. Thiazole synthase
   1-deoxy-D-xylulose 5-phosphate + Iminoglycine + Thiocarboxy-[ThiS protein] ⇌ 2-[(2R,5Z)-2-Carboxy-4-methylthiazol-5(2H)-ylidene]ethyl phosphate + 2 H2O + H+ + [ThiS protein]  (cytosol)
   Genes: 1121102.3.734.peg

10. hydroxyethylthiazole kinase, EC 2.7.1.50
   4-Methyl-5-(2-hydroxyethyl)-thiazole + ATP → 4-Methyl-5-(2-phosphoethyl)-thiazole + ADP + H+  (cytosol)
   Genes: g.29563.CDS.73
   MetaNetX MNXR2946

11. thiazole phosphate synthesis
   ATP + L-cysteine + 1-deoxy-D-xylulose 5-phosphate + L-tyrosine → 4-Hydroxy-benzyl alcohol + 4-Methyl-5-(2-phosphoethyl)-thiazole + L-alanine + AMP + CO2 + H2O + H+ + Diphosphate  (cytosol)
   Genes: 1121102.3.peg.734
   MetaNetX MNXR69971

12. thiamine kinase, EC 2.7.1.89
   ATP + Thiamin → ADP + H+ + Thiamin monophosphate  (cytosol)

Genes: g.29563.CDS.702, 1121102.3.peg.755, 1121102.3.755_16.peg, 1121102.3.734.peg, g.29563.CDS.73, 1121102.3.peg.1018, 1121102.3.peg.1765, 1121102.3.1018_18.peg, 1121102.3.1765_18.peg, 1121102.3.peg.734, g.29563.CDS.465, 1121102.3.peg.1300, 1121102.3.peg.736, 1121102.3.1300_5.peg, 1121102.3.736_5.peg

Subsystem: Thiamine metabolism